One subsystem of AGORA2 Citrobacter sp KTE32, a genome-scale metabolic model of Citrobacter sp KTE32, version 2.01: 7 reactions and 13 genes.

- H2O + Lactose => D-Galactose + D-glucose in the cytosol. b-galactosidase (EC 3.2.1.23), encoded by WEU_RS13075 or WEU_RS19200.
- ATP + D-Galactose => ADP + D-galactopyranose 1-phosphate + H+ in the cytosol. Galactokinase (EC 2.7.1.6), encoded by WEU_RS17070.
- D-galactopyranose 1-phosphate + H+ + UTP <=> Diphosphate + UDP-D-galactose(2-) in the cytosol. Galactose-1-Phosphate Uridylyltransferase (EC 2.7.7.10, 2.7.7.64), encoded by WEU_RS17065.
- UDPglucose <=> UDP-D-galactose(2-) in the cytosol. UDPglucose 4-Epimerase (EC 5.1.3.2), encoded by WEU_RS09790 or WEU_RS17060 or WEU_RS06760 or WEU_RS05565.
- D-galactopyranose 1-phosphate + UDPglucose <=> D-Glucose 1-phosphate + UDP-D-galactose(2-) in the cytosol. UDPglucose-Hexose-1-Phosphate Uridylyltransferase (EC 2.7.7.12), no gene assigned.
- D-Glucose 1-phosphate + H+ + UTP <=> Diphosphate + UDPglucose in the cytosol. UTP-Glucose-1-Phosphate Uridylyltransferase (EC 2.7.7.9), encoded by WEU_RS11400 or WEU_RS09785.
- D-Tagatose 1,6-biphosphate <=> Dihydroxyacetone phosphate + Glyceraldehyde 3-phosphate in the cytosol. Tagatose-bisphosphate aldolase (EC 4.1.2.40), encoded by WEU_RS01930 or WEU_RS04295 or WEU_RS01925.

Subsystem: Galactose metabolism